EMBL GEMs Cloacibacterium normanense DSM 15886: Energy Metabolism
Organism: Cloacibacterium normanense DSM 15886
3 reactions and 1 gene.
The model file names no subsystems; reactions are grouped by the subsystem or pathway that their identifiers have in BiGG, VMH, KEGG or MetaCyc, so a group may be only a fragment of its pathway.

reaction | equation | compartment | EC | gene rule | PMID
Quinon:iron(III) oxidoreductase | 2 Fe3+ [extracellular space] + Ubiquinol [cytosol] → 2 Fe2+ [extracellular space] + 2 H+ [extracellular space] + Ubiquinone [cytosol] | several | - | - | -
Flavodoxin : nadp reductase | 2 Flavodoxin reduced + H+ + NADH + 2 NADP+ ⇌ 2 Flavodoxin semi oxidized + NAD+ + 2 NADPH | cytosol | - | - | -
NADH dehydrogenase | 3 H+ [cytosol] + NADH [cytosol] + Ubiquinone [cytosol] → NAD+ [cytosol] + 2 H+ [extracellular space] + Ubiquinol [cytosol] | several | - | nuoF [WP_069797190_1] | -